1403336.3 (emmamglass/PATHGENN): Thiamine metabolism
Organism: Porphyromonas gingivalis AJW4
8 reactions and 9 genes.
The model file names no subsystems; reactions are grouped by the subsystem or pathway that their identifiers have in BiGG, VMH, KEGG or MetaCyc, so a group may be only a fragment of its pathway.
Identifiers like peo:AS203_08770 are KEGG genes, often of other species, which seem to stand in for this genome's matching genes.

1. Hydroxymethylpyrimidine Kinase (Phosphorylating) (rxn28046_c), EC 2.7.1.49
   Toxopyrimidine + ATP <-> ADP + H+ + 4-Amino-5-phosphomethyl-2-methylpyrimidine  (cytosol)
   Genes: peo:AS203_08770 or pgn:PGN_0159

2. Hydroxymethylpyrimidine Phosphokinase (rxn28109_c), EC 2.7.4.7
   4-Amino-5-phosphomethyl-2-methylpyrimidine + ATP <-> 4-Amino-2-methyl-5-diphosphomethylpyrimidine + ADP  (cytosol)
   Genes: peo:AS203_08770 or pgn:PGN_0159

3. Tmp-Ppase (rxn29006_c), EC 2.5.1.3
   4-Methyl-5--2-phosphoethyl-thiazole + H+ + 4-Amino-2-methyl-5-diphosphomethylpyrimidine <-> PPi + Thiamine phosphate  (cytosol)
   Genes: pgn:PGN_0159

4. Rxnqt-4191.D (rxn33098_c), EC 3.1.3.-, 3.1.3.100, 3.1.3.2
   Thiamine phosphate + H2O -> Thiamin + Phosphate + H+  (cytosol)
   Genes: pgt:PGTDC60_0817 or pgi:PG_1900 or psuu:Psuf_007680 or llm:llmg_1854

5. Thiamine Pyrophosphokinase (rxn32226_c), EC 2.7.6.2
   ATP + Thiamin <-> AMP + TPP + H+  (cytosol)
   Genes: pgi:PG_1897

6. Thiamin Diphosphate Phosphohydrolase (rxn31790_c), EC 3.6.1.15
   TPP + H2O <-> Phosphate + H+ + Thiamine phosphate  (cytosol)
   Genes: pgi:PG_1900 or psuu:Psuf_007680

7. ATP:thiamin-phosphate phosphotransferase (rxn38718_c), EC 2.7.4.16
   ATP + Thiamine phosphate -> ADP + TPP  (cytosol)
   Genes: pgn:PGN_0678

8. 1-Deoxy-D-Xylulose-5-Phosphate Synthase (rxn27845_c), EC 2.2.1.7
   Pyruvate + H+ + Glyceraldehyde3-phosphate -> 1-deoxy-D-xylulose5-phosphate + CO2  (cytosol)
   Genes: pgn:PGN_2081

Genes: pgt:PGTDC60_0817, pgi:PG_1900, psuu:Psuf_007680, llm:llmg_1854, peo:AS203_08770, pgn:PGN_0159, pgn:PGN_2081, pgi:PG_1897, pgn:PGN_0678